One subsystem of phaeogem Ectocarpus sp3 FEMALE, a genome-scale metabolic model of Ectocarpus: 7 reactions and 21 genes.

reaction | equation | compartment | EC | gene rule | PMID
ATP:citrate oxaloacetate-lyase ((pro-3S)-CH2COO- ->acetyl-CoA) | citrate + coenzyme A + ATP → oxaloacetate + acetyl-CoA + phosphate + ADP | cytosol | - | Ecto_sp3_F_contig460_11801_1 | -
(S)-malate:NAD+ oxidoreductase | (S)-malate + NAD+ ⇌ oxaloacetate + NADH + H+ | cytosol | - | (Ecto_sp3_F_contig277_8281_1) or (Ecto_sp3_F_contig1238_1901_1) or (Ecto_sp3_F_contig11008_898_1) or (Ecto_sp3_F_contig8916_17087_1) or (Ecto_sp3_F_contig468_11946_1) | -
(S)-Malate hydro-lyase | (S)-malate ⇌ fumarate + H2O | cytosol | - | (Ecto_sp3_F_contig6569_14627_1) or (Ecto_sp3_F_contig587_13786_1) or (Ecto_sp3_F_contig4461_11570_1) or (Ecto_sp3_F_contig12186_1763_1) or (Ecto_sp3_F_contig38910_10593_1) or (Ecto_sp3_F_contig4461_11570_1 and Ecto_sp3_F_contig38910_10593_1) | -
FRD | a menaquinol + fumarate ⇌ a menaquinone + succinate | cytosol | - | (Ecto_sp3_F_contig19734_5818_1) or (Ecto_sp3_F_contig13328_2534_1) or (Ecto_sp3_F_contig477_12110_1 and Ecto_sp3_F_contig19734_5818_1) or (Ecto_sp3_F_contig16802_4525_1) | -
Succinate:CoA ligase (ADP-forming) | succinate + coenzyme A + ATP ⇌ succinyl-CoA + ADP + phosphate | cytosol | - | (Ecto_sp3_F_contig2344_7089_1) or (Ecto_sp3_F_contig5387_13075_1) | -
IDH (ambiguous) | D-threo-isocitrate + NADP+ ⇌ 2-oxoglutarate + CO2 + NADPH | cytosol | - | Ecto_sp3_F_contig4312_11317_1 | -
Pyruvate:carbon-dioxide ligase (ADP-forming) | pyruvate + hydrogencarbonate + ATP → H+ + oxaloacetate + ADP + phosphate | cytosol | - | (Ecto_sp3_F_contig13942_2894_1) or (Ecto_sp3_F_contig18879_5453_1) or (Ecto_sp3_F_contig18638_5369_1) or (Ecto_sp3_F_contig13942_2894_1 and Ecto_sp3_F_contig18638_5369_1) | -

Genes: Ecto_sp3_F_contig460_11801_1, Ecto_sp3_F_contig6569_14627_1, Ecto_sp3_F_contig587_13786_1, Ecto_sp3_F_contig4461_11570_1, Ecto_sp3_F_contig12186_1763_1, Ecto_sp3_F_contig38910_10593_1, Ecto_sp3_F_contig4312_11317_1, Ecto_sp3_F_contig277_8281_1, Ecto_sp3_F_contig1238_1901_1, Ecto_sp3_F_contig11008_898_1, Ecto_sp3_F_contig8916_17087_1, Ecto_sp3_F_contig468_11946_1, Ecto_sp3_F_contig13942_2894_1, Ecto_sp3_F_contig18879_5453_1, Ecto_sp3_F_contig18638_5369_1, Ecto_sp3_F_contig19734_5818_1, Ecto_sp3_F_contig13328_2534_1, Ecto_sp3_F_contig477_12110_1, Ecto_sp3_F_contig16802_4525_1, Ecto_sp3_F_contig2344_7089_1, Ecto_sp3_F_contig5387_13075_1

Subsystem: reductive TCA cycle I